iNJ661 (SBRG/bigg_models): Pantothenate and CoA Metabolism
Organism: Mycobacterium tuberculosis H37Rv
20 reactions and 19 genes.

1. THD1
   NADPH + NAD+ <-> NADP+ + NADH  (cytosol)
   Genes: sthA

2. Quinolinate synthase (QULNS), EC 2.5.1.72
   Dihydroxyacetone phosphate + Iminoaspartate -> Quinolinate + Phosphate + 2 H2O  (cytosol)
   Genes: nadA

3. Nicotinate-nucleotide diphosphorylase (carboxylating) (NNDPR), EC 2.4.2.19
   2 H+ + Quinolinate + 5-Phospho-alpha-D-ribose 1-diphosphate -> Nicotinate D-ribonucleotide + CO2 + Diphosphate  (cytosol)
   Genes: nadC

4. NNAT
   H+ + ATP + Nicotinate D-ribonucleotide -> Deamino-NAD+ + Diphosphate  (cytosol)
   Genes: nadD

5. NAPRTr
   H+ + 5-Phospho-alpha-D-ribose 1-diphosphate + Nicotinate <-> Nicotinate D-ribonucleotide + Diphosphate  (cytosol)
   Genes: pncB2

6. Pyridoxamine 5'-phosphate oxidase (PYAM5PO), EC 1.4.3.5
   Pyridoxamine 5'-phosphate + H2O + O2 -> Pyridoxal 5'-phosphate + Ammonium + Hydrogen peroxide  (cytosol)
   Genes: pdxH

7. PDX5PO
   Pyridoxine 5'-phosphate + O2 <-> Pyridoxal 5'-phosphate + Hydrogen peroxide  (cytosol)
   Genes: pdxH

8. 3-methyl-2-oxobutanoate hydroxymethyltransferase (MOHMT), EC 2.1.2.11
   5,10-Methylenetetrahydrofolate + H2O + 3-Methyl-2-oxobutanoate -> 2-Dehydropantoate + 5,6,7,8-Tetrahydrofolate  (cytosol)
   Genes: panB

9. 2-dehydropantoate 2-reductase (DPR), EC 1.1.1.169
   2-Dehydropantoate + H+ + NADPH -> NADP+ + (R)-Pantoate  (cytosol)
   Genes: Rv2573

10. Pantothenate synthase (PANTS), EC 6.3.2.1
   (R)-Pantoate + ATP + beta-Alanine -> Diphosphate + H+ + (R)-Pantothenate + AMP  (cytosol)
   Genes: panC

11. Pantothenate kinase (PNTK), EC 2.7.1.33
   (R)-Pantothenate + ATP -> H+ + ADP + D-4'-Phosphopantothenate  (cytosol)
   Genes: coaA

12. Phosphopantothenate-cysteine ligase (PPNCL2), EC 6.3.2.5
   L-Cysteine + D-4'-Phosphopantothenate + CTP -> Diphosphate + CMP + H+ + N-((R)-4-Phosphopantothenoyl)-L-cysteine  (cytosol)
   Genes: dfp

13. Phosphopantothenoylcysteine decarboxylase (PPCDC), EC 4.1.1.36
   H+ + N-((R)-4-Phosphopantothenoyl)-L-cysteine -> CO2 + Pantetheine 4'-phosphate  (cytosol)
   Genes: dfp

14. Pantetheine-phosphate adenylyltransferase (PTPATi), EC 2.7.7.3
   H+ + Pantetheine 4'-phosphate + ATP -> Diphosphate + Dephospho-CoA  (cytosol)
   Genes: kdtB

15. Dephospho-CoA kinase (DPCOAK), EC 2.7.1.24
   ATP + Dephospho-CoA -> H+ + ADP + CoA  (cytosol)
   Genes: coaE

16. Nicotinamidase (NNAM), EC 3.5.1.19
   H2O + Nicotinamide -> Ammonium + Nicotinate  (cytosol)
   Genes: pncA

17. NAD transhydrogenase (NADTRHD), EC 1.6.1.1, 1.6.1.2, 1.6.1.3
   NAD+ + NADPH -> NADP+ + NADH  (cytosol)
   Genes: pntB and pntAb and pntAa

18. NAD kinase (NADK), EC 2.7.1.23
   ATP + NAD+ -> NADP+ + H+ + ADP  (cytosol)
   Genes: ppnK

19. Acyl-carrier protein synthase (ACPS1), EC 2.7.8.7
   CoA + apoprotein -> acyl carrier protein + Adenosine 3',5'-bisphosphate + H+  (cytosol)
   Genes: acpS

20. 5-dehydro-D-gluconate reductase (5DGLCNR), EC 1.1.1, 1.1.1.69
   H+ + NADPH + 5-Dehydro-D-gluconate <-> NADP+ + D-Gluconate  (cytosol)
   Genes: Rv2573

Genes: sthA, nadA, pdxH, kdtB, dfp, coaA, panC, panB, nadC, nadD, pncA, pncB2, pntB, pntAb, pntAa, ppnK, Rv2573, coaE, acpS